One subsystem of I46 (AGStecher/OMM12-Resource), a genome-scale metabolic model of [Clostridium] innocuum: 24 reactions and 5 genes.

1. L-Cystine L-Cysteine-lyase (deaminating), EC 4.4.1.13, 4.4.1.6, 4.4.1.8
   H2O + L-Cystine <=> Pyruvate + NH3 + Thiocysteine  (cytosol)
   Genes: QQR25940_1 or QQR26021_1 or QQR27932_1
   KEGG R02408; MetaNetX MNXR96943

2. Selenomethionine methanethiol-lyase (deaminating), EC 4.4.1.11
   H2O + Selenomethionine <=> NH3 + 2-Oxobutyrate + Methaneselenol  (cytosol)
   Genes: QQR25940_1 or QQR26021_1
   KEGG R04770; MetaNetX MNXR109104

3. Selenocystathionine Lysteine-lyase (deaminating), EC 4.4.1.1, 4.2.1.15
   H2O + Selenocystathionine <=> NH3 + 2-Oxobutyrate + Selenocysteine  (cytosol)
   Genes: QQR25940_1 or QQR26021_1
   KEGG R04930; MetaNetX MNXR104315

4. O-Acetylhomoserine succinate-lyase (adding cysteine), EC 2.5.1.48
   Selenocysteine + O-Acetylhomoserine <=> H+ + Acetate + Selenocystathionine  (cytosol)
   Genes: QQR25940_1

5. O-Acetyl-L-homoserine succinate-lyase (adding cysteine), EC 2.5.1.48
   O-Acetyl-L-homoserine + L-Cysteine <=> H+ + Acetate + Cystathionine  (cytosol)
   Genes: QQR25940_1

6. L-cystathionine cysteine-lyase (deaminating; 2-oxobutanoate-forming), EC 4.4.1.1, 4.2.1.15
   H2O + Cystathionine => NH3 + 2-Oxobutyrate + L-Cysteine  (cytosol)
   Genes: QQR25940_1 or QQR26021_1

7. L-Cysteine hydrogen-sulfide-lyase (deaminating; pyruvate-forming), EC 4.4.1.13, 4.4.1.6, 4.4.1.8
   H2O + L-Cysteine => H+ + Pyruvate + NH3 + H2S  (cytosol)
   Genes: QQR25940_1 or QQR26021_1 or QQR27932_1
   KEGG R00782; MetaNetX MNXR96994

8. L-serine hydro-lyase (adding hydrogen sulfide, L-cysteine-forming), EC 4.2.1.22, 4.2.1.21
   H+ + L-Serine + H2S <=> H2O + L-Cysteine  (cytosol)
   Genes: QQR25275_1 or QQR25909_1
   KEGG R00891; MetaNetX MNXR96986

9. O-Succinyl-L-homoserine succinate-lyase (adding cysteine), EC 2.5.1.48
   H+ + Succinate + Cystathionine <=> L-Cysteine + O-Succinyl-L-homoserine  (cytosol)
   Genes: QQR25940_1
   KEGG R02508; MetaNetX MNXR107552

10. O-Succinyl-L-homoserine succinate-lyase (adding cysteine), EC 2.5.1.48
   L-Cysteine + O-Succinyl-L-homoserine <=> H+ + Succinate + (2R)-2-azaniumyl-4-{[(2R)-2-azaniumyl-2-carboxylatoethyl]sulfanyl}butanoate  (cytosol)
   Genes: QQR25940_1

11. O4-succinyl-L-homoserine:L-selenocysteine Se-(3-amino-3-carboxypropyl)transferase, EC 2.5.1.48
   Selenocysteine + O-Succinylhomoserine <=> H+ + Succinate + Selenocystathionine  (cytosol)
   Genes: QQR25940_1

12. O4-succinyl-L-homoserine:hydrogen sulfide S-(3-amino-3-carboxypropyl)transferase, EC 2.5.1.48
   H2S + O-Succinyl-L-homoserine <=> Succinate + Homocysteine  (cytosol)
   Genes: QQR25940_1
   KEGG R01288; MetaNetX MNXR104382

13. L-Serine hydro-lyase (adding homocysteine), EC 4.2.1.22, 4.2.1.21
   L-Serine + Homocysteine <=> H2O + Cystathionine  (cytosol)
   Genes: QQR25275_1 or QQR25909_1
   KEGG R01289; MetaNetX MNXR106903

14. Cystathionine L-homocysteine-lyase (deaminating), EC 4.4.1.13, 4.4.1.6, 4.4.1.8
   H2O + Cystathionine => Pyruvate + NH3 + Homocysteine  (cytosol)
   Genes: QQR25940_1 or QQR26021_1 or QQR27932_1

15. L-serine hydro-lyase (adding homocysteine; L-cystathionine-forming), EC 4.2.1.22, 4.2.1.21
   L-Serine + Homocysteine <=> H2O + (2R)-2-azaniumyl-4-{[(2R)-2-azaniumyl-2-carboxylatoethyl]sulfanyl}butanoate  (cytosol)
   Genes: QQR25275_1 or QQR25909_1

16. L-cystathionine L-homocysteine-lyase (deaminating; pyruvate-forming), EC 4.4.1.13, 4.4.1.6, 4.4.1.8
   H2O + (2R)-2-azaniumyl-4-{[(2R)-2-azaniumyl-2-carboxylatoethyl]sulfanyl}butanoate => Pyruvate + NH3 + Homocysteine  (cytosol)
   Genes: QQR25940_1 or QQR26021_1 or QQR27932_1

17. Selenocystathionine L-homocysteine-lyase (deaminating), EC 4.4.1.13, 4.4.1.6, 4.4.1.8
   H2O + Selenocystathionine => Pyruvate + NH3 + Selenohomocysteine  (cytosol)
   Genes: QQR25940_1 or QQR26021_1 or QQR27932_1
   KEGG R04941; MetaNetX MNXR104316

18. L-Serine hydro-lyase (adding homocysteine), EC 4.2.1.22, 4.2.1.21
   L-Serine + Selenohomocysteine <=> H2O + Selenocystathionine  (cytosol)
   Genes: QQR25275_1 or QQR25909_1
   KEGG R04942; MetaNetX MNXR104317

19. O-phosphorylhomoserine:selenocysteine Se-(3-amino-3-carboxypropyl)transferase, EC 2.5.1.48
   Selenocysteine + O-Phosphorylhomoserine <=> Phosphate + H+ + Selenocystathionine  (cytosol)
   Genes: QQR25940_1
   KEGG R04944; MetaNetX MNXR109239

20. O-succinylhomoserine lyase (methanethiol), EC 2.5.1.48
   MTTL + O-Succinyl-L-homoserine => H+ + L-Methionine + Succinate  (cytosol)
   Genes: QQR25940_1

21. O-phosphorylhomoserine:selenocysteine Se-(3-amino-3-carboxypropyl)transferase, EC 2.5.1.48
   O-Phospho-L-homoserine + Selenocysteine => Phosphate + Selenocystathionine  (cytosol)
   Genes: QQR25940_1

22. S-Alkyl-L-cysteine alkylthiol-lyase (deaminating), EC 4.4.1.13, 4.4.1.6, 4.4.1.8
   H2O + H+ + S-Alkyl-L-cysteine => Pyruvate + NH3 + Alkyl thiol  (cytosol)
   Genes: QQR25940_1 or QQR26021_1 or QQR27932_1
   KEGG R02953; MetaNetX MNXR107849

23. RS-CH2-CH(NH3+)COO- thiol-lyase (deaminating), EC 4.4.1.13, 4.4.1.6, 4.4.1.8
   H2O + H+ + S-Aryl-L-cysteine => Pyruvate + NH3 + RSH  (cytosol)
   Genes: QQR25940_1 or QQR26021_1 or QQR27932_1
   KEGG R03528; MetaNetX MNXR108231

24. 2-Aminobut-2-enoate aminohydrolase (spontaneous), EC 4.4.1.2
   H2O + 2-Aminobut-2-enoate => NH3 + 2-Oxobutyrate  (cytosol)
   Genes: QQR25940_1 or QQR26021_1
   KEGG R08637; MetaNetX MNXR112157

Subsystem: homocysteine and cysteine interconversion